KBase model GCF_001562115.1: Fructose and mannose metabolism
Organism: Alteromonas stellipolaris
4 reactions and 5 genes.
The model file names no subsystems; reactions are grouped by the subsystem or pathway that their identifiers have in BiGG, VMH, KEGG or MetaCyc, so a group may be only a fragment of its pathway.

reaction | equation | compartment | EC | gene rule | PMID
rxn00629_c0: D-Mannitol:NAD+ 2-oxidoreductase | NAD + D-Mannitol ⇌ NADH + H+ + D-Fructose | cytosol | 1.1.1.11, 1.1.1.124, 1.1.1.138 | AVL57_RS10985 | -
rxn01329_c0: D-Mannose 6-phosphate 1,6-phosphomutase | D-mannose-6-phosphate ⇌ D-Mannose1-phosphate | cytosol | 5.4.2.8 | AVL57_RS10420 | -
rxn00640_c0: GDP:D-mannose-1-phosphate guanylyltransferase | GDP + D-Mannose1-phosphate ⇌ Phosphate + GDP-mannose | cytosol | 2.7.7.22 | AVL57_RS17350 and AVL57_RS07255 | -
rxn00642_c0: GDP-mannose 4,6-hydro-lyase (GDP-4-dehydro-6-deoxy-D-mannose-forming) | GDP-mannose → H2O + GDP-4-dehydro-D-rhamnose | cytosol | 4.2.1.47 | AVL57_RS09870 | -

Genes: AVL57_RS09870, AVL57_RS17350, AVL57_RS07255, AVL57_RS10985, AVL57_RS10420